Cardiolipin Biosynthesis CL(8:0/a-15:0/i-16:0/18:0) (PW365133)

Organism: Homo sapiens
Category: Metabolic

Description:
Cardiolipin (CL) is an important component of the inner mitochondrial membrane where it constitutes about 20% of the total lipid composition. It is essential for the optimal function of numerous enzymes that are involved in mitochondrial energy metabolism (Wikipedia). Cardiolipin biosynthesis occurs mainly in the mitochondria, but there also exists an alternative synthesis route for CDP-diacylglycerol that takes place in the endoplasmic reticulum. This second route may supplement this pathway. All membrane-localized enzymes are coloured dark green in the image. First, dihydroxyacetone phosphate (or glycerone phosphate) from glycolysis is used by the cytosolic enzyme glycerol-3-phosphate dehydrogenase [NAD(+)] to synthesize sn-glycerol 3-phosphate. Second, the mitochondrial outer membrane enzyme glycerol-3-phosphate acyltransferase esterifies an acyl-group to the sn-1 position of sn-glycerol 3-phosphate to form 1-acyl-sn-glycerol 3-phosphate (lysophosphatidic acid or LPA). Third, the enzyme 1-acyl-sn-glycerol-3-phosphate acyltransferase converts LPA into phosphatidic acid (PA or 1,2-diacyl-sn-glycerol 3-phosphate) by esterifying an acyl-group to the sn-2 position of the glycerol backbone. PA is then transferred to the inner mitochondrial membrane to continue cardiolipin synthesis. Fourth, magnesium-dependent phosphatidate cytidylyltransferase catalyzes the conversion of PA into CDP-diacylglycerol. Fifth, CDP-diacylglycerol--glycerol-3-phosphate 3-phosphatidyltransferase synthesizes phosphatidylglycerophosphate (PGP). Sixth, phosphatidylglycerophosphatase and protein-tyrosine phosphatase dephosphorylates PGP to form phosphatidylglycerol (PG). Last, cardiolipin synthase catalyzes the synthesis of cardiolipin by transferring a phosphatidyl group from a second CDP-diacylglycerol to PG. It requires a divalent metal cation cofactor.

Proteins:
Glycerol-3-phosphate dehydrogenase [NAD(+)], cytoplasmic (GPD1, P21695); 1-Acyl-sn-glycerol-3-phosphate acyltransferase epsilon (AGPAT5, Q9NUQ2); Phosphatidate cytidylyltransferase 2 (CDS2, O95674); CDP-diacylglycerol--glycerol-3-phosphate 3-phosphatidyltransferase, mitochondrial (PGS1, Q32NB8); Phosphatidylglycerophosphatase and protein-tyrosine phosphatase 1 (PTPMT1, Q8WUK0); Cardiolipin synthase (CRLS1, Q9UJA2); Glycerol-3-phosphate acyltransferase

Genes in the diagram:
GPAM

Metabolites:
Anteisopentadecanoyl-CoA; Coenzyme A; Cytidine monophosphate; Cytidine triphosphate; Dihydroxyacetone phosphate; Glycerol 3-phosphate; Hydrogen Ion; LysoPA(8:0/0:0); NAD; NADH; Octanoyl-CoA; PA(8:0/a-15:0); PG(16:0/16:0); Phosphate; Pyrophosphate; Water

Reactions among these elements:
1. Dihydroxyacetone phosphate + NADH => Glycerol 3-phosphate + NAD; catalysed by Glycerol-3-phosphate dehydrogenase [NAD(+)], cytoplasmic (GPD1)
2. Octanoyl-CoA + Glycerol 3-phosphate => Coenzyme A + LysoPA(8:0/0:0); catalysed by Glycerol-3-phosphate acyltransferase (GPAM)
3. LysoPA(8:0/0:0) + Anteisopentadecanoyl-CoA => Coenzyme A + PA(8:0/a-15:0); catalysed by 1-Acyl-sn-glycerol-3-phosphate acyltransferase epsilon

References:
PMID 16678169, PMID 21173190, PMID 22409430, PMID 16460752